Peptidoglycan biosynthesis in Paenibacillus sp. JDR-2
Subsystem of KBase model GCF_000023585.1, a genome-scale metabolic model of Paenibacillus sp. JDR-2. It holds 7 reactions and 7 genes.
The model file names no subsystems; reactions are grouped by the subsystem or pathway that their identifiers have in BiGG, VMH, KEGG or MetaCyc, so a group may be only a fragment of its pathway.

1. Undecaprenyl-diphosphate phosphohydrolase, EC 3.6.1.27
   H2O + Bactoprenyl diphosphate → Phosphate + 2 H+ + Undecaprenylphosphate  (cytosol)
   Genes: PJDR2_RS08755 and PJDR2_RS16820
   KEGG R05627

2. UDPMurAc(oyl-L-Ala-D-gamma-Glu-L-Lys-D-Ala-D-Ala):undecaprenyl-phosphate phospho-N-acetylmuramoyl-pentapeptide-transferase, EC 2.7.8.13
   Undecaprenylphosphate + UDPMurAc(oyl-L-Ala-D-gamma-Glu-L-Lys-D-Ala-D-Ala) ⇌ UMP + MurAc(oyl-L-Ala-D-gamma-Glu-L-Lys-D-Ala-D-Ala)-diphospho- undecaprenol  (cytosol)
   Genes: PJDR2_RS18640 and PJDR2_RS19610
   KEGG R05629

3. UDP-N-acetylmuramoyl-L-alanyl-gamma-D-glutamyl-meso-2,6-diaminopimeloyl-D-alanyl-D-alanine:undecaprenyl-phosphate phospho-N-acetylmuramoyl-pentapeptide-transferase, EC 2.7.8.13
   Undecaprenylphosphate + UDP-N-acetylmuramoyl-L-alanyl-D-glutamyl-6-carboxy-L-lysyl-D-alanyl- D-alanine ⇌ UMP + Undecaprenyl-diphospho-N-acetylmuramoyl-L-alanyl-D-glutamyl-meso-2-6-diaminopimeloyl-D-alanyl-D-alanine  (cytosol)
   Genes: PJDR2_RS18640 and PJDR2_RS19610
   KEGG R05630

4. UDP-N-acetyl-D-glucosamine:undecaprenyl-diphospho-N-acetylmuramoyl-L-alanyl-gamma-D-glutamyl-meso-2,6-diaminopimeloyl-D-alanyl-D-alanine 4-beta-N-acetylglucosaminlytransferase, EC 2.4.1.227
   UDP-N-acetylglucosamine + Undecaprenyl-diphospho-N-acetylmuramoyl-L-alanyl-D-glutamyl-meso-2-6-diaminopimeloyl-D-alanyl-D-alanine ⇌ UDP + Undecaprenyl-diphospho-N-acetylmuramoyl--N-acetylglucosamine-L-ala-D-glu-meso-2-6-diaminopimeloyl-D-ala-D-ala  (cytosol)
   Genes: PJDR2_RS26950
   KEGG R05032

5. Undecaprenyl-diphospho-N-acetylmuramoyl-(N-acetylglucosamine)-, EC 6.3.1.2
   ATP + NH3 + Undecaprenyl-diphospho-N-acetylmuramoyl--N-acetylglucosamine-L-ala-D-glu-meso-2-6-diaminopimeloyl-D-ala-D-ala → ADP + Phosphate + H+ + Undecaprenyl-diphospho-N-acetylmuramoyl-(N-acetylglucosamine)-L-alanyl-D-glutaminyl-meso-2,6-diaminopimeloyl-D-alanyl-D-alanine  (cytosol)
   Genes: PJDR2_RS24040 and PJDR2_RS13290

6. UDP-N-acetyl-D-glucosamine:N-acetyl-alpha-D-muramyl(oyl-L-Ala-gamma-D-Glu-L-Lys-D-Ala-D-Ala)-diphosphoundecaprenol 4-beta-N-acetylglucosaminlytransferase, EC 2.4.1.227
   UDP-N-acetylglucosamine + MurAc(oyl-L-Ala-D-gamma-Glu-L-Lys-D-Ala-D-Ala)-diphospho- undecaprenol ⇌ UDP + Undecaprenyl-diphospho-N-acetylmuramoyl-(N-acetylglucosamine)-L-alanyl-gamma-D-glutamyl-L-lysyl-D-alanyl-D-alanine  (cytosol)
   Genes: PJDR2_RS26950
   KEGG R05662

7. Undecaprenyl-diphospho-N-acetylmuramoyl-(N-acetylglucosamine)-L-alanyl-gamma-D-glutamyl-L-lysyl-D-alanyl-D-alanine:ammonia ligase (ADP-forming), EC 6.3.5.-
   ATP + NH3 + Undecaprenyl-diphospho-N-acetylmuramoyl-(N-acetylglucosamine)-L-alanyl-gamma-D-glutamyl-L-lysyl-D-alanyl-D-alanine → ADP + Phosphate + H+ + Undecaprenyl-diphospho-N-acetylmuramoyl-(N-acetylglucosamine)-L-alanyl-D-isoglutaminyl-L-lysyl-D-alanyl-D-alanine  (cytosol)
   Genes: PJDR2_RS24040 and PJDR2_RS13290
   KEGG R05030